v1 (niazchebuet/mazie_CH): Chloroalkane and chloroalkene degradation
Organism: Zea mays
14 reactions and 2 genes.
The model file names no subsystems; reactions are grouped by the subsystem or pathway that their identifiers have in BiGG, VMH, KEGG or MetaCyc, so a group may be only a fragment of its pathway.

1. rxn03653
   NAD + CoA + Ethylene Oxide <=> H+ + NADH + Acetyl-CoA  ( Bundle sheath mitochondria)
   Genes: sm1 [GRMZM2G031311]

2. rxn03653
   CoA + NAD + Ethylene Oxide <=> H+ + Acetyl-CoA + NADH  ( Bundle sheath plastid)
   Genes: sm1 [GRMZM2G031311]

3. rxn03653
   CoA + NAD + Ethylene Oxide <=> H+ + NADH + Acetyl-CoA  ( Bundle Sheath Peroxisome)
   Genes: sm1 [GRMZM2G031311]

4. rxn03653
   NAD + CoA + Ethylene Oxide <=> H+ + NADH + Acetyl-CoA  ( Mesophyll mitochondria)
   Genes: sm1 [GRMZM2G031311]

5. rxn03653
   NAD + CoA + Ethylene Oxide <=> NADH + Acetyl-CoA + H+  ( Mesophyll plastid)
   Genes: sm1 [GRMZM2G031311]

6. rxn03791
   2 H+ + Trichloroethene <=> Hydrochloric Acid + Trans-1,2-Dichloroethene  ( Bundle sheath mitochondria)

7. rxn03791
   2 H+ + Trichloroethene <=> Hydrochloric Acid + Trans-1,2-Dichloroethene  ( Bundle sheath plastid)

8. rxn03791
   2 H+ + Trichloroethene <=> Hydrochloric Acid + Trans-1,2-Dichloroethene  ( Bundle Sheath Peroxisome)

9. rxn03791
   2 H+ + Trichloroethene <=> Hydrochloric Acid + Trans-1,2-Dichloroethene  ( Mesophyll mitochondria)

10. rxn03791
   2 H+ + Trichloroethene <=> Hydrochloric Acid + Trans-1,2-Dichloroethene  ( Mesophyll plastid)

11. rxn04782
   3-Oxopropanoate <=> CO2 + Acetald  ( Bundle sheath cytosol)
   Genes: GRMZM2G042269

12. rxn04782
   3-Oxopropanoate <=> CO2 + Acetald  ( Bundle sheath mitochondria)
   Genes: GRMZM2G042269

13. rxn04782
   Acetald + CO2 => 3-Oxopropanoate  ( Bundle Sheath Peroxisome)
   Genes: GRMZM2G042269

14. rxn04782
   3-Oxopropanoate <=> CO2 + Acetald  ( Mesophyll cytosol)
   Genes: GRMZM2G042269